ROS detoxification in Enterococcus faecalis SF21521
Subsystem of AGORA2 Enterococcus faecalis SF21521, a genome-scale metabolic model of Enterococcus faecalis SF21521, version 2.01. It holds 3 reactions and 3 genes.

reaction | equation | compartment | EC | gene rule | PMID
SPODM: Superoxide Dismutase | 2 proton + 2 superoxide → Hydrogen peroxide + O2 | cytosol | 1.15.1.1 | UMU_RS04820 | -
THIORDXi: hydrogen peroxide reductase (thioredoxin) | Hydrogen peroxide + Reduced thioredoxin → 2 Water + Oxidized thioredoxin | cytosol | 1.11.1.7 | UMU_RS09695 | -
r0010: Hydrogen-Peroxide:Hydrogen-Peroxide Oxidoreductase Ec:1.11.1.6 | 2 Hydrogen peroxide → 2 Water + O2 | cytosol | 1.11.1.6 | UMU_RS10295 | -

Genes: UMU_RS04820, UMU_RS09695, UMU_RS10295